Exchange and demand reactions in an organism or community that the file does not name
Subsystem of mbry_add_from_modelseed.xml_model (xinlia/BuildGEM), a genome-scale metabolic model of an organism or community that the file does not name. It holds 201 reactions.

Boundary reactions, extracellular space, both ways: Cytosine; L-Leucine; Isethionate; BET; Ala-Leu; L-Histidine; Succinate; CO2; L-Threonine; Folate; Ala-His; L-Lactate; L-Alanine; Glycine; ethanesulfonate; ala-L-glu-L; L-Asparagine; L-Serine; Allantoin; S-Adenosyl-L-methionine; Vitamin B12; L-Tryptophan; Heme; PPi; NH3; Putrescine; L-Tyrosine; methanesulfonate; Na+; Vitamin B12r; D-Malate; Gly-Leu; Cbl; Hg2+; Cu2+; Zn2+; Niacin; Co2+; fe3; Ni2+; Mn2+; hexanesulfonate; L-Methionine; Spermidine; Riboflavin; Gly-Met; gly-pro-L; Methanol; L-alanylglycine; GABA; Phosphonate; L-Isoleucine; Enterobactin; gly-asn-L; Pyridoxal; L-Phenylalanine; butanesulfonate; Mg; Pb; L-Valine; Fe-enterochlin; L-Cysteate; gly-asp-L; Uracil; H2S2O3; K+; MOPS; Nitrite; Molybdate; Ala-Ala; Gly-Phe; Sulfate; ala-L-Thr-L; gly-glu-L; L-Cysteine; Gly-Cys; Taurine; Fumarate; Cl-; ala-L-asp-L; L-Aspartate; Calomide; Nitrate; Cys-Gly; BIOT; L-Glutamine; Thiamin; L-Lysine; Gly-Gln; PAN; Sulfoacetate; met-L-ala-L; Gly-Tyr; Ala-Gln; Cd2+; L-Arginine; H2O; Thiamin; fe3; L-Lysine; L-Threonine; Gly-Cys; Gly-Phe; Phosphate; Calomide; Mn2+; L-Valine; Fe-enterochlin; L-Aspartate; Molybdate; H2S2O3; L-Proline; Gly-Gln; ala-L-Thr-L; Niacin; gly-asn-L; BIOT; Folate; Gly-Tyr; Mg; NH3; H+; butanesulfonate; Nitrite; Ala-Leu; Ala-Gln; Vitamin B12; L-Serine; Cytosine; L-Isoleucine; Isethionate; L-Tryptophan; Cl-; D-Glucose; Cd2+; Gly-Leu; Na+; L-Cysteine; Vitamin B12r; Ala-Ala; D-Malate; Sulfoacetate; Uracil; Allantoin; L-Phenylalanine; Succinate; L-Asparagine; PPi; PAN; gly-asp-L.

Boundary reactions, extracellular space, both ways: CO2; GABA; S-Adenosyl-L-methionine; L-Methionine; Heme; Sulfate; L-Arginine; Riboflavin; L-Glutamine; Cu2+; gly-glu-L; Methanol; hexanesulfonate; L-Leucine; L-alanylglycine; MOPS; Zn2+; K+; Gly-Met; Spermidine; ethanesulfonate; Pyridoxal; Glycine; Putrescine; Cys-Gly; BET; Fumarate; Cbl; Phosphonate; O2; methanesulfonate; gly-pro-L; ala-L-glu-L; L-Alanine; Taurine; met-L-ala-L; L-Histidine; Nitrate; Ala-His; ala-L-asp-L; L-Tyrosine; Enterobactin; L-Cysteate; Pb; Ni2+; L-Glutamate; L-Lactate; Co2+; Hg2+.

Boundary reactions, cytosol, leaves the system: S-Adenosyl-4-methylthio-2-oxobutanoate; Biomass.